Ubiquinone and other terpenoid-quinone biosynthesis in Yarrowia lipolytica
Subsystem of v4.1.2 (Halion1/dFBA-Y.lipo), a genome-scale metabolic model of Yarrowia lipolytica. It holds 10 reactions and 11 genes.

- 2-hexaprenyl-6-methoxyphenol + oxygen -> 2-hexaprenyl-6-methoxy-1,4-benzoquinone + H2O in the mitochondrion. 2-hexaprenyl-6-methoxyphenol monooxygenase (EC 1.14.13.-, 2.1.1.114, 2.1.1.201, 2.1.1.64, 2.7.-.-), encoded by YALI0F27247g and YALI0B15664g and YALI0A09042g and YALI0F27313g and YALI0C18205g and YALI0B15884g and YALI0E15224g. PMID 15792955. Reaction included due to orthology and bidirectional BLAST with S. cerevisiae gene, added by getModelFromHomology, manual curated grRules
- 2-hexaprenyl-6-methoxy-1,4-benzoquinone + S-adenosyl-L-methionine -> 2-hexaprenyl-6-methoxy-3-methyl-1,4-benzoquinone + H+ + S-adenosyl-L-homocysteine in the mitochondrion. 2-hexaprenyl-6-methoxy-1,4-benzoquinone methyltransferase (EC 1.14.13.-, 2.1.1.114, 2.1.1.201, 2.1.1.64, 2.7.-.-), encoded by YALI0F27247g and YALI0B15664g and YALI0A09042g and YALI0F27313g and YALI0C18205g and YALI0B15884g and YALI0E15224g. PMID 15792955. Reaction included due to orthology and bidirectional BLAST with S. cerevisiae gene, added by getModelFromHomology, manual curated grRules
- 2-hexaprenyl-6-methoxy-3-methyl-1,4-benzoquinone + H+ + NADH + oxygen -> 2-hexaprenyl-5-hydroxy-6-methoxy-3-methyl-1,4-benzoquinone + H2O + NAD in the mitochondrion. quinone oxidoreductase (EC 1.14.13.-, 2.1.1.114, 2.1.1.201, 2.1.1.64, 2.7.-.-), encoded by YALI0F27247g and YALI0B15664g and YALI0A09042g and YALI0F27313g and YALI0C18205g and YALI0B15884g and YALI0E15224g. Reaction included due to orthology and bidirectional BLAST with S. cerevisiae gene, added by getModelFromHomology, manual curated grRules
- 2-hexaprenyl-5-hydroxy-6-methoxy-3-methyl-1,4-benzoquinone + H+ + S-adenosyl-L-methionine -> S-adenosyl-L-homocysteine + ubiquinol-6 in the mitochondrion. hexaprenyldihydroxybenzoate methyltransferase (EC 1.14.13.-, 2.1.1.114, 2.1.1.201, 2.1.1.64, 2.7.-.-), encoded by YALI0F27247g and YALI0B15664g and YALI0A09042g and YALI0F27313g and YALI0C18205g and YALI0B15884g and YALI0E15224g. Reaction included due to orthology and bidirectional BLAST with S. cerevisiae gene, added by getModelFromHomology, manual curated grRules
- 4-hydroxybenzoate + hexaprenyl diphosphate -> 3-hexaprenyl-4-hydroxybenzoic acid + diphosphate in the mitochondrion. hydroxybenzoate octaprenyltransferase (EC 2.5.1.39), encoded by YALI0F05610g. Reaction included due to orthology and bidirectional BLAST with S. cerevisiae gene, added by getModelFromHomology
- 3-hexaprenyl-4,5-dihydroxybenzoic acid + S-adenosyl-L-methionine -> 3-hexaprenyl-4-hydroxy-5-methoxybenzoic acid + H+ + S-adenosyl-L-homocysteine in the mitochondrion. S-adenosyl-L-methionine:3-hexaprenyl-4,5-dihydroxylate O-methyltransferase (EC 1.14.13.-, 2.1.1.114, 2.1.1.201, 2.1.1.64, 2.7.-.-), encoded by YALI0F27247g and YALI0B15664g and YALI0A09042g and YALI0F27313g and YALI0C18205g and YALI0B15884g and YALI0E15224g. PMID 15792955. Reaction included due to orthology and bidirectional BLAST with S. cerevisiae gene, added by getModelFromHomology, manual curated grRules
- 2-oxoadipic acid + L-glutamate <-> 2-oxoglutarate + L-2-aminoadipate in the cytoplasm. 2-aminoadipate transaminase (EC 2.6.1.39, 2.6.1.57, 2.6.1.7), encoded by YALI0E08360g or YALI0E20977g or YALI0E28787g. PMID 10714900, 19342587. Reaction included due to orthology and bidirectional BLAST with S. cerevisiae gene, added by getModelFromHomology
- 2-oxoglutarate + L-phenylalanine <-> keto-phenylpyruvate + L-glutamate in the cytoplasm. phenylalanine transaminase (EC 2.6.1.39, 2.6.1.57), encoded by YALI0E20977g. PMID 9491082, 9491083. Reaction included due to orthology and bidirectional BLAST with S. cerevisiae gene, added by getModelFromHomology
- 3-(4-hydroxyphenyl)pyruvate + L-glutamate <-> 2-oxoglutarate + L-tyrosine in the cytoplasm. tyrosine transaminase (EC 2.6.1.39, 2.6.1.57), encoded by YALI0E20977g. PMID 9491082, 9491083. Reaction included due to orthology and bidirectional BLAST with S. cerevisiae gene, added by getModelFromHomology
- 2-oxoglutarate + L-tryptophan -> indole-3-pyruvate + L-glutamate in the cytoplasm. tryptophan transaminase (EC 2.6.1.39, 2.6.1.57), encoded by YALI0E20977g. PMID 9491082, 9491083. Reaction included due to orthology and bidirectional BLAST with S. cerevisiae gene, added by getModelFromHomology

Genes: YALI0E08360g, YALI0E20977g, YALI0E28787g, YALI0F27247g, YALI0B15664g, YALI0A09042g, YALI0F27313g, YALI0C18205g, YALI0B15884g, YALI0E15224g, YALI0F05610g